AGORA2 Staphylococcus aureus subsp aureus CIG149: Reactions with no subsystem
Organism: Staphylococcus aureus subsp aureus CIG149
13 reactions and 19 genes.

1. ATP synthase (four protons for one ATP) (ATPS4), EC 3.6.3.14
   ADP [cytosol] + 4 H+ [extracellular space] + phosphate [cytosol] → ATP [cytosol] + H2O [cytosol] + 3 H+ [cytosol]
   Genes: DH47_RS17935 and DH47_RS17930 and unknown genes and DH47_RS17940 and DH47_RS17950 and unknown genes and DH47_RS17945

2. cytochrome oxidase bd (ubiquinol-8: 2 protons) (CYTBD), EC 1.10.3.14
   2 H+ [cytosol] + 0.5 O2 [cytosol] + Ubiquinol-8 [cytosol] → H2O [cytosol] + 2 H+ [extracellular space] + Ubiquinone-8 [cytosol]
   Genes: 931453.3.1633_17.peg or 931453.3.1634.peg

3. hydrogenase (ubiquinone-8: 2 protons) (HYD1), EC 1.12.99.6
   Hydrogen [cytosol] + 2 H+ [cytosol] + Ubiquinone-8 [cytosol] → 2 H+ [extracellular space] + Ubiquinol-8 [cytosol]
   Genes: unknown gene and DH47_RS12460 and unknown genes

4. NADH dehydrogenase (ubiquinone-8 ) (NADH5), EC 1.6.5.3
   H+ + NADH + Ubiquinone-8 → NAD+ + Ubiquinol-8  (cytosol)
   Genes: (DH47_RS11720 or DH47_RS11735) or DH47_RS16735

5. Nitrate reductase (Ubiquinol-8) (NO3R1), EC 1.7.99.4
   2 H+ [cytosol] + Nitrate [cytosol] + Ubiquinol-8 [cytosol] → H2O [cytosol] + 2 H+ [extracellular space] + Nitrite [cytosol] + Ubiquinone-8 [cytosol]
   Genes: 931453.3.234_3.peg or 931453.3.235_4.peg or 931453.3.236_2.peg or 931453.3.237_1.peg

6. Cytochrome oxidase, proton pump (Menaquinol) (CYOmq), EC 1.10.3.12
   4 H+ [cytosol] + Menaquinol 8 [cytosol] + 0.5 O2 [cytosol] → H2O [cytosol] + 4 H+ [extracellular space] + Menaquinone 8 [cytosol]
   Genes: 931453.3.1605_10.peg or 931453.3.1606_9.peg or 931453.3.1607_11.peg or 931453.3.1608_12.peg

7. NADH dehydrogenase (menaquinone-8 & 0 protons) (NADH10), EC 1.6.5.3
   H+ + Menaquinone 8 + NADH → Menaquinol 8 + NAD+  (cytosol)
   Genes: (DH47_RS11735 or DH47_RS11720) or DH47_RS16735

8. cytochrome oxidase bd (menaquinol-8: 2 protons) (CYTBD2), EC 1.10.3.12
   2 H+ [cytosol] + Menaquinol 8 [cytosol] + 0.5 O2 [cytosol] → H2O [cytosol] + 2 H+ [extracellular space] + Menaquinone 8 [cytosol]
   Genes: 931453.3.1633_17.peg or 931453.3.1634.peg

9. bio1
   0.0079397 10-Formyltetrahydrofolate + 0.0079397 2-Demethylmenaquinone 8 + 0.0079397 5-Methyltetrahydrofolate + 0.0079397 acyl carrier protein + 0.0018061 Peptidoglycan polymer (n subunits) + 0.0079397 Adenosylcobalamin + 0.0018061 Anteisoheptadecanoyllipoteichoic acid (n=24), linked, unsubstituted + 0.0018061 Anteisoheptadecanoyllipoteichoic acid (n=24), linked, N-acetyl-D-glucosamine + 0.0018061 Anteisoheptadecanoyllipoteichoic acid (n=24), linked, D-alanine substituted + 0.0018061 Anteisoheptadecanoyllipoteichoic acid (n=24), linked, glucose substituted + 0.26756 L-alanine + 0.0079397 S-Adenosyl-L-methionine + 0.1934 L-arginine + 0.14833 L-asparagine + 0.14833 L-aspartate + 41.2914 ATP + 0.0079397 calcium(2+) + 0.0079397 Chloride + 0.0085871 cardiolipin (tetraoctadecanoyl, n-C18:0) + 0.0085871 cardiolipin (14-methyl-hexadecanoyl, anteiso-C17) + 0.0085871 cardiolipin (15-methyl-hexadecanoyl, iso-C17) + 0.0079397 CoA + 0.0079397 Co2+ + 0.026124 CTP + 0.0079397 Cu2+ + 0.056954 L-cysteine + 0.018062 dATP + 0.008816 dCTP + 0.008816 dGTP + DNA replication + 0.018062 dTTP + 0.0079397 FAD + 0.0079397 Fe2+ + 0.0079397 Fe3+ + 0.261 L-glutamine + 0.261 L-glutamate + 0.40933 Glycine + 0.0018061 glycerol teichoic acid (n=45), linked, unsubstituted + 0.0018061 glycerol teichoic acid (n=45), linked, D-ala substituted + 0.0018061 glycerol teichoic acid (n=45), linked, glucose substituted + 0.0079397 Reduced glutathione + 0.042403 GTP + 41.257 H+ + 0.081948 L-histidine + 0.0018061 Isoheptadecanoyllipoteichoic acid (n=24), linked, unsubstituted + 0.0018061 Isoheptadecanoyllipoteichoic acid (n=24), linked, N-acetyl-D-glucosamine + 0.0018061 Isoheptadecanoyllipoteichoic acid (n=24), linked, D-alanine substituted + 0.0018061 Isoheptadecanoyllipoteichoic acid (n=24), linked, glucose substituted + 0.27043 L-isoleucine + 0.0079397 potassium + 0.34746 L-leucine + 0.3237 L-lysine + 0.1135 L-methionine + 0.0079397 magnesium + 0.0079397 Mn2+ + 0.0079397 Menaquinone 8 + 0.0079397 NAD+ + 0.0079397 NADP+ + 0.0085871 phosphatidylethanolamine (dioctadecanoyl, n-C18:0) + 0.0085871 Phosphatidylethanolamine (14-methyl-hexadecanoyl, anteiso-C17) + 0.0085871 Phosphatidylethanolamine (15-methyl-hexadecanoyl, iso-C17) + 0.0085871 Phosphatidylglycerol (dioctadecanoyl, n-C18:0) + 0.0085871 Phosphatidylglycerol (14-methyl-hexadecanoyl, anteiso-C17) + 0.0085871 Phosphatidylglycerol (15-methyl-hexadecanoyl, iso-C17) + 0.17619 L-phenylalanine + 0.0079397 Protoheme + 0.16103 L-proline + Protein biosynthesis + 0.0079397 Putrescine + 0.0079397 Pyridoxal 5-phosphate + 0.0079397 Ubiquinone-8 + 0.0079397 Riboflavin + RNA transcription + 0.21675 L-serine + 0.0079397 Siroheme + 0.0079397 sulfate + 0.0079397 Spermidine + 0.0018061 Stearoyllipoteichoic acid (n=24), linked, unsubstituted + 0.0018061 Stearoyllipoteichoic acid (n=24), linked, N-acetyl-D-glucosamine + 0.0018061 Stearoyllipoteichoic acid (n=24), linked, D-alanine substituted + 0.0018061 Stearoyllipoteichoic acid (n=24), linked, glucose substituted + 0.0018061 minor teichoic acid (acetylgalactosamine glucose phosphate, n=30) + 0.001806 teichuronic acid (GlcA + GalNac, 45 repeating unit) + 0.0079397 5,6,7,8-Tetrahydrofolate + 0.0079397 Thiamine diphosphate + 0.18684 L-threonine + 0.054496 L-tryptophan + 0.11104 L-tyrosine + 0.0018061 Undecaprenyl diphosphate + 0.001806 UDP-D-glucuronate + 0.028225 UTP + 0.30772 L-valine + 0.0079397 Zinc → 0.0072242 Peptidoglycan polymer (n-1 subunits) + 41.257 ADP + 0.0079397 apoprotein + Produced biomass + 0.0079397 Cobinamide + 0.0079397 5,6-Dimethylbenzimidazole + 45.354 H2O + 41.2491 phosphate + 0.1849 Diphosphate  (cytosol)

10. Nitrate reductase (Menaquinol-8) (NO3R2), EC 1.7.99.4
   2 H+ [cytosol] + Menaquinol 8 [cytosol] + Nitrate [cytosol] → H2O [cytosol] + 2 H+ [extracellular space] + Menaquinone 8 [cytosol] + Nitrite [cytosol]
   Genes: 931453.3.234_3.peg or 931453.3.235_4.peg or 931453.3.236_2.peg or 931453.3.237_1.peg

11. Trimethylamine N-oxide reductase (menaquinol 8) (TMAOR1), EC 1.6.6.9
   H+ + Menaquinol 8 + Trimethylamine N-oxide → H2O + Menaquinone 8 + trimethylamine  (cytosol)

12. NADH dehydrogenase (demethylmenaquinone-8 & 0 protons) (NADH9), EC 1.6.5.3
   2-Demethylmenaquinone 8 + H+ + NADH → 2-Demethylmenaquinol 8 + NAD+  (cytosol)
   Genes: (DH47_RS11720 or DH47_RS11735) or DH47_RS16735

13. Trimethylamine N-oxide reductase (demethylmenaquinol 8) (TMAOR2), EC 1.6.6.9
   2-Demethylmenaquinol 8 + H+ + Trimethylamine N-oxide → 2-Demethylmenaquinone 8 + H2O + trimethylamine  (cytosol)

Genes: DH47_RS17935, DH47_RS17930, DH47_RS17940, DH47_RS17950, DH47_RS17945, 931453.3.1605_10.peg, 931453.3.1606_9.peg, 931453.3.1607_11.peg, 931453.3.1608_12.peg, 931453.3.1633_17.peg, 931453.3.1634.peg, DH47_RS12460, DH47_RS11735, DH47_RS11720, DH47_RS16735, 931453.3.234_3.peg, 931453.3.235_4.peg, 931453.3.236_2.peg, 931453.3.237_1.peg